Nucleotides and nucleic acids in Lactobacillus farciminis KCTC 3681 DSM 20184
Subsystem of EMBL GEMs Lactobacillus farciminis KCTC 3681 DSM 20184, a genome-scale metabolic model of Lactobacillus farciminis KCTC 3681 DSM 20184. It holds 6 reactions and 2 genes.
The model file names no subsystems; reactions are grouped by the subsystem or pathway that their identifiers have in BiGG, VMH, KEGG or MetaCyc, so a group may be only a fragment of its pathway.

1. NAD kinase  GTP, EC 2.7.1.23
   GTP + NAD+ -> GDP + H+ + NADP+  (cytosol)
   Genes: LF20184_RS03655

2. NAD kinase  dATP, EC 2.7.1.23
   DATP + NAD+ -> DADP + H+ + NADP+  (cytosol)
   Genes: LF20184_RS03655

3. NAD kinase  dGTP, EC 2.7.1.23
   DGTP + NAD+ -> DGDP + H+ + NADP+  (cytosol)
   Genes: LF20184_RS03655

4. NAD kinase  dCTP, EC 2.7.1.23
   DCTP + NAD+ -> DCDP + H+ + NADP+  (cytosol)
   Genes: LF20184_RS03655

5. NAD kinase  dTTP, EC 2.7.1.23
   DTTP + NAD+ -> DTDP + H+ + NADP+  (cytosol)
   Genes: LF20184_RS03655

6. Phosphoribosylaminoimidazole synthetase, EC 6.3.3.1
   ATP + 2-(Formamido)-N1-(5-phospho-D-ribosyl)acetamidine -> ADP + 5-amino-1-(5-phospho-D-ribosyl)imidazole + H+ + Phosphate  (cytosol)
   Genes: purM